Squalene and cholesterol synthesis in Staphylococcus aureus subsp aureus IS 189
Subsystem of AGORA2 Staphylococcus aureus subsp aureus IS 189, a genome-scale metabolic model of Staphylococcus aureus subsp aureus IS 189, version 2.01. It holds 5 reactions and 6 genes.

1. Hydroxymethylglutaryl CoA synthase (HMGCOAS), EC 2.3.3.10
   CoA + H+ + Hydroxymethylglutaryl-CoA <-> Acetoacetyl-CoA + Acetyl-CoA + H2O  (cytosol)
   Genes: IS189_3056 or IS189_1476
   MetaNetX MNXR100660

2. Mevalonate Kinase (ATP) Cytosol (MEVK1c)
   ATP + (R)-mevalonate -> (R)-5-phosphonatomevalonate(3-) + ADP + H+  (cytosol)
   Genes: IS189_1911
   MetaNetX MNXR3507

3. Phosphomevalonate Kinase, Cytosol (PMEVKc)
   (R)-5-phosphonatomevalonate(3-) + ATP -> (R)-5-Diphosphomevalonate + ADP  (cytosol)
   Genes: IS189_1909
   MetaNetX MNXR69766

4. Diphosphomevalonate Decarboxylase, Cytosol (DPMVDc)
   (R)-5-Diphosphomevalonate + ATP -> ADP + CO2 + Isopentenyl diphosphate + phosphate  (cytosol)
   Genes: IS189_1910
   MetaNetX MNXR68753

5. Isopentenyl-Diphosphate D-Isomerase (IPDDI), EC 5.3.3.2
   Isopentenyl diphosphate <-> Dimethylallyl diphosphate  (cytosol)
   Genes: IS189_0683
   Rhea 23287; KEGG R01123; MetaNetX MNXR100796

Genes: IS189_1910, IS189_3056, IS189_1476, IS189_0683, IS189_1911, IS189_1909